Arginine and proline metabolism in Prevotella sp. CAG:755 (metagenomic species pangenome msp_0726)
Subsystem of Gut microbiome atlas model msp_0726, a genome-scale metabolic model of Prevotella sp. CAG:755 (metagenomic species pangenome msp_0726). It holds 27 reactions.
The model file names no subsystems; reactions are grouped by the subsystem or pathway that their identifiers have in BiGG, VMH, KEGG or MetaCyc, so a group may be only a fragment of its pathway.

1. L-Glutamate 5-semialdehyde:NAD+ oxidoreductase (rxn00183), EC 1.5.1.12
   H2O + NAD + L-Glutamate5-semialdehyde => NADH + L-Glutamate + 2 H+  (cytosol)

2. putrescine:2-oxoglutarate aminotransferase (rxn00856), EC 2.6.1.29, 2.6.1.82
   2-Oxoglutarate + Putrescine <=> L-Glutamate + 4-Aminobutanal  (cytosol)

3. N2-Acetyl-L-ornithine:2-oxoglutarate aminotransferase (rxn01637), EC 2.6.1.11
   2-Oxoglutarate + N-Acetylornithine <=> L-Glutamate + 2-Acetamido-5-oxopentanoate  (cytosol)

4. N-Acetyl-L-glutamate-5-semialdehyde:NADP+ 5-oxidoreductase (rxn02465), EC 1.2.1.38
   NADP + Phosphate + 2-Acetamido-5-oxopentanoate <=> NADPH + n-acetylglutamyl-phosphate  (cytosol)

5. ATP:N-acetyl-L-glutamate 5-phosphotransferase (rxn01917), EC 2.7.2.8
   ATP + H+ + N-Acetyl-L-glutamate <=> ADP + n-acetylglutamyl-phosphate  (cytosol)

6. 4-Aminobutyraldehyde:NAD+ oxidoreductase (rxn01459), EC 1.2.1.3
   H2O + NADP + 4-Aminobutanal => NADPH + 2 H+ + GABA  (cytosol)

7. alpha-Aminobutyryl histidine hydrolase (rxn01464), EC 3.4.13.3
   H2O + Homocarnosine <=> L-Histidine + GABA  (cytosol)

8. 4-aminobutanal:NAD+ 1-oxidoreductase (rxn01851), EC 1.2.1.19, 1.2.1.3
   H2O + NAD + 4-Aminobutanal => NADH + 2 H+ + GABA  (cytosol)

9. L-Arginine carboxy-lyase (rxn00405), EC 4.1.1.19
   L-Arginine + H+ => CO2 + Agmatine  (cytosol)

10. Agmatine amidinohydrolase (rxn00858), EC 3.5.3.11
   H2O + Agmatine => Urea + Putrescine  (cytosol)

11. Acetyl-CoA:alkane-alpha,omega-diamine N-acetyltransferase (rxn00855), EC 2.3.1.57
   Acetyl-CoA + Putrescine => CoA + H+ + N-Acetylputrescine  (cytosol)

12. Agmatine iminohydrolase (rxn01029), EC 3.5.3.12
   H2O + Agmatine => NH3 + N-Carbamoylputrescine  (cytosol)

13. N-Carbamoylputrescine amidohydrolase (rxn00853), EC 3.5.1.53
   H2O + 2 H+ + N-Carbamoylputrescine => CO2 + NH3 + Putrescine  (cytosol)

14. N2-Acetyl-L-ornithine amidohydrolase (rxn00469), EC 3.5.1.14, 3.5.1.16
   H2O + N-Acetylornithine => Acetate + Ornithine  (cytosol)

15. L-Ornithine carboxy-lyase (rxn00470), EC 4.1.1.17
   Ornithine + H+ => CO2 + Putrescine  (cytosol)

16. Carbamoyl-phosphate:L-ornithine carbamoyltransferase (rxn01019), EC 2.1.3.3
   Ornithine + Carbamoylphosphate => Phosphate + 2 H+ + Citrulline  (cytosol)

17. L-Proline:NAD+ 5-oxidoreductase (rxn00929), EC 1.5.1.2
   NAD + L-Proline <=> NADH + H+ + 1-Pyrroline-5-carboxylate  (cytosol)

18. L-Proline:NADP+ 5-oxidoreductase (rxn00931), EC 1.5.1.2
   NADP + L-Proline <=> NADPH + H+ + 1-Pyrroline-5-carboxylate  (cytosol)

19. Creatinine amidohydrolase (rxn01374), EC 3.5.2.10
   H2O + Creatinine => Creatine  (cytosol)

20. trans-4-Hydroxy-L-proline:NAD+ 5-oxidoreductase (rxn02356), EC 1.5.1.2, 1.5.1.12
   NAD + trans-4-Hydroxy-L-proline <=> NADH + H+ + 3-Hydroxy-L-1-pyrroline-5-carboxylate  (cytosol)

21. trans-4-Hydroxy-L-proline:NADP+ 5-oxidoreductase (rxn02358), EC 1.5.1.2, 1.5.1.12
   NADP + trans-4-Hydroxy-L-proline <=> NADPH + H+ + 3-Hydroxy-L-1-pyrroline-5-carboxylate  (cytosol)

22. L-Glutamate-5-semialdehyde:NADP+ 5-oxidoreductase (phosphorylationg) (rxn02373), EC 1.2.1.41
   NADP + Phosphate + L-Glutamate5-semialdehyde <=> NADPH + L-Glutamyl 5-phosphate  (cytosol)

23. N4-Acetylaminobutanal:NAD+ oxidoreductase (rxn03423), EC 1.2.1.3
   H2O + NAD + N4-Acetylaminobutanal => NADH + 2 H+ + 4-Acetamidobutanoate  (cytosol)

24. L-erythro-4-Hydroxyglutamate:NAD+ oxidoreductase (rxn03424), EC 1.5.1.12, 1.5.99.8
   H2O + NAD + L-4-Hydroxyglutamatesemialdehyde => NADH + 2 H+ + 4-Hydroxy-L-glutamate  (cytosol)

25. L-1-Pyrroline-3-hydroxy-5-carboxylate:NAD+ oxidoreductase (rxn03071), EC 1.5.1.12
   NADH + H+ + 4-Hydroxy-L-glutamate => 2 H2O + NAD + 3-Hydroxy-L-1-pyrroline-5-carboxylate  (cytosol)

26. L-1-Pyrroline-3-hydroxy-5-carboxylate:NADP+ oxidoreductase (rxn03072), EC 1.5.1.12
   NADPH + H+ + 4-Hydroxy-L-glutamate => 2 H2O + NADP + 3-Hydroxy-L-1-pyrroline-5-carboxylate  (cytosol)

27. carbamoyl-phosphate:N2-succinyl-L-ornithine carbamoyltransferase (rxn14372), EC 2.1.3.11
   Carbamoylphosphate + N2-Succinyl-L-ornithine <=> Phosphate + N-Succinyl-L-citrulline  (cytosol)